Organism: Rattus norvegicus
Category: Metabolic

Summary
A triglyceride (TG, triacylglycerol, TAG, or triacylglyceride) is an ester derived from glycerol and three fatty acids. Triglycerides are the main constituents of body fat in humans and other animals, as well as vegetable fat. They are also present in the blood to enable the bidirectional transference of adipose fat and blood glucose from the liver, and are a major component of human skin oils (Wikipedia). De novo biosynthesis of triglycerides is also known as the phosphatidic acid pathway, and it is mainly associated with the liver and adipose tissue. All membrane-localized enzymes are coloured dark green in the image. First, dihydroxyacetone phosphate (or glycerone phosphate) from glycolysis is used by the cytosolic enzyme glycerol-3-phosphate dehydrogenase [NAD(+)] to synthesize sn-glycerol 3-phosphate. Second, the mitochondrial outer membrane enzyme glycerol-3-phosphate acyltransferase esterifies an acyl-group to the sn-1 position of sn-glycerol 3-phosphate to form 1-acyl-sn-glycerol 3-phosphate (lysophosphatidic acid or LPA). The next three steps are localized to the endoplasmic reticulum membrane. The enzyme 1-acyl-sn-glycerol-3-phosphate acyltransferase converts LPA into phosphatidic acid (1,2-diacyl-sn-glycerol 3-phosphate) by esterifying an acyl-group to the sn-2 position of the glycerol backbone. Next, magnesium-dependent phosphatidate phosphatase catalyzes the conversion of phosphatidic acid into diacylglycerol. Last, the enzyme diacylglycerol O-acyltransferase synthesizes triacylglycerol from diacylglycerol and a fatty acyl-CoA.

Steps
1. NADH + Dihydroxyacetone phosphate + Hydrogen Ion => NAD + Glycerol 3-phosphate; enzyme: Glycerol-3-phosphate dehydrogenase [NAD(+)], cytoplasmic (Gpd1l)
2. Isodocosanoyl-CoA + Glycerol 3-phosphate => Coenzyme A + LPA(i-22:0/0:0); enzyme: Glycerol-3-phosphate acyltransferase 2, mitochondrial (Gpat2)
3. Transport: LPA(i-22:0/0:0) [Mitochondrial Outer Membrane] => LPA(i-22:0/0:0) [Endoplasmic Reticulum Membrane]
4. LPA(i-22:0/0:0) + Palmityl-CoA => Coenzyme A + PA(i-22:0/16:0); enzyme: 1-acylglycerol-3-phosphate O-acyltransferase 1
5. Water + PA(i-22:0/16:0) => DG(i-22:0/16:0/0:0) + Phosphate; enzyme: Lipin 2
6. DG(i-22:0/16:0/0:0) + Isohexadecanoyl-CoA => Coenzyme A + TG(i-22:0/16:0/i-16:0); enzyme: Diacylglycerol O-acyltransferase (Dgat1)

Linked pathways
Glycolysis via Dihydroxyacetone phosphate

Proteins
Glycerol-3-phosphate dehydrogenase [NAD(+)] (Gpd1l, D3ZAP9); Glycerol-3-phosphate acyltransferase 2, mitochondrial (Gpat2, D3ZI76); 1-acylglycerol-3-phosphate O-acyltransferase 1; Lipin 2; Diacylglycerol O-acyltransferase 1 (Dgat1, Q9ERM3)

Metabolites
Coenzyme A; DG(i-22:0/16:0/0:0); Dihydroxyacetone phosphate; Glycerol 3-phosphate; Hydrogen Ion; Isodocosanoyl-CoA; Isohexadecanoyl-CoA; LPA(i-22:0/0:0); NAD; NADH; PA(i-22:0/16:0); Palmityl-CoA; Phosphate; TG(i-22:0/16:0/i-16:0); Water

Pathway: De Novo Triacylglycerol Biosynthesis TG(i-22:0/16:0/i-16:0) (SMP0107856, PW108897)